One subsystem of AGORA2 Staphylococcus aureus M0006, a genome-scale metabolic model of Staphylococcus aureus M0006, version 2.01: 5 reactions and 7 genes.

- Acetoacetate + ATP + CoA -> Acetoacetyl-CoA + AMP + Diphosphate in the cytosol. Acetoacetyl Coenzyme A:Acetate Coa-Transferase (EC 6.2.1.16), encoded by (UEU_RS09065 or UEU_RS08795 or UEU_RS10905) and unknown gene. Rhea 16120; KEGG R01357; MetaNetX MNXR95136.
- 2-Oxobutanoate + CoA -> Formate + Propanoyl-CoA in the cytosol. 2-Oxobutanoate formate lyase (EC 2.3.1.54), encoded by UEU_RS09025. MetaNetX MNXR3938.
- phosphate + Propanoyl-CoA -> CoA + Propanoyl phosphate in the cytosol. Phosphate acetyltransferase (EC 2.3.1.8), encoded by UEU_RS10970. MetaNetX MNXR4501.
- ADP + Propanoyl phosphate <-> ATP + Propionate in the cytosol. Propionate kinase (EC 2.7.2.1), encoded by UEU_RS16785. MetaNetX MNXR4375.
- ATP + CoA + Propionate -> ADP + phosphate + Propanoyl-CoA in the cytosol. Acetate Coenzyme A Ligase (ADP-Forming) (EC 6.2.1.13), encoded by UEU_RS16895 and unknown gene. MetaNetX MNXR95221.

Subsystem: Propanoate metabolism